Path2Models BMID000000142801: Inositol phosphate metabolism
Organism: Klebsiella pneumoniae KCTC 2242
14 reactions and 17 genes.
The model assigns no subsystems; reactions are grouped by the KEGG pathway of their KEGG reaction, so a group may be only a fragment of its pathway. Arrows are two-way because the pipeline did not curate directions.

- glycerone phosphate ⇌ D-glyceraldehyde 3-phosphate in the intracellular. D-glyceraldehyde-3-phosphate aldose-ketose-isomerase (EC 5.3.1.1), encoded by KPN2242_08665 or KPN2242_23095.
- H2O + 1D-myo-inositol 3-phosphate(2-) ⇌ myo-inositol + phosphate in the intracellular. 1D-myo-Inositol 3-phosphate phosphohydrolase (EC 3.1.3.25), encoded by KPN2242_00315 or KPN2242_06015 or KPN2242_17390.
- H(+) + NADH(2-) + 2,4,6/3,5-pentahydroxycyclohexanone ⇌ myo-inositol + NAD(+) in the intracellular. myo-Inositol:NAD+ 2-oxidoreductase (EC 1.1.1.18), encoded by KPN2242_01470 or KPN2242_05315.
- H2O + 1D-myo-inositol 4-phosphate(2-) ⇌ myo-inositol + phosphate in the intracellular. 1D-myo-Inositol 4-phosphate phosphohydrolase (EC 3.1.3.25), encoded by KPN2242_00315 or KPN2242_06015 or KPN2242_17390.
- H2O + 1D-myo-inositol 1-phosphate(2-) ⇌ myo-inositol + phosphate in the intracellular. 1D-myo-Inositol 1-phosphate phosphohydrolase (EC 3.1.3.25), encoded by KPN2242_00315 or KPN2242_06015 or KPN2242_17390.
- CoA + 3-oxopropanoate + NAD(+) ⇌ NADH(2-) + CO(2) + acetyl-CoA(4-) in the intracellular. 3-Oxopropanoate:NAD+ oxidoreductase (decarboxylating, CoA-acetylating) (EC 1.2.1.-, 1.2.1.18, 1.2.1.27), encoded by KPN2242_01440.
- CO(2) + acetyl-CoA(4-) + NADPH ⇌ CoA + 3-oxopropanoate + NADP(+) in the intracellular. 3-Oxopropanoate:NADP+ oxidoreductase (decarboxylating, CoA-acetylating) (EC 1.2.1.-, 1.2.1.18), encoded by KPN2242_01440.
- H(+) + NADH(2-) + 2D-2,3,5/4,6-pentahydroxycyclohexanone ⇌ 1D-chiro-inositol + NAD(+) in the intracellular. D-chiro-inositol:NAD+ oxidoreductase (EC 1.1.1.18, 1.1.1.n6), encoded by KPN2242_01470 or KPN2242_05315.
- H2O + 1D-myo-inositol hexakisphosphate ⇌ 1D-myo-inositol 1,2,3,5,6-pentakisphosphate(10-) + phosphate in the intracellular. myo-inositol-hexakisphosphate 4-phosphohydrolase (EC 3.1.3.26, 3.1.3.62), encoded by KPN2242_01675 or KPN2242_06005.
- H(+) + 3D-3,5/4-trihydroxycyclohexane-1,2-dione + H2O ⇌ 2,4,6/3,5-pentahydroxycyclohexanone in the intracellular. 2,4,6/3,5-Pentahydroxycyclohexanone hydro-lyase (EC 4.2.1.44), encoded by KPN2242_01480 or KPN2242_05300 or KPN2242_11865.
- 2,4,6/3,5-pentahydroxycyclohexanone ⇌ 2D-2,3,5/4,6-pentahydroxycyclohexanone in the intracellular. R09952 (EC 5.3.99.-, 5.3.99.n1), encoded by KPN2242_01435.
- H(+) + 3D-3,5/4-trihydroxycyclohexane-1,2-dione + H2O ⇌ H(+) + 5-deoxy-D-glucuronate in the intracellular. 3D-(3,5/4)-Trihydroxycyclohexane-1,2-dione acylhydrolase (decyclizing) (EC 3.7.1.-, 3.7.1.n2), encoded by KPN2242_01465.
- 5-dehydro-2-deoxy-D-gluconate ⇌ 5-deoxy-D-glucuronate in the intracellular. 5-Deoxy-glucuranate isomerase (EC 5.3.1.-, 5.3.1.n1), encoded by KPN2242_01445.
- H(+) + 6-phosphonato-5-dehydro-2-deoxy-D-gluconate(3-) + ADP ⇌ 5-dehydro-2-deoxy-D-gluconate + ATP in the intracellular. ATP:5-dehydro-2-deoxy-D-gluconate 6-phosphotransferase (EC 2.7.1.92), encoded by KPN2242_01460.